# Cardiolipin Biosynthesis CL(14:0/i-21:0/i-22:0/a-25:0) (SMP0204303)

Organism: Homo sapiens
Category: Metabolite Pathway / Metabolic

## Reactions among these elements
1. Dihydroxyacetone phosphate + NADH => Glycerol 3-phosphate + NAD; enzyme: Glycerol-3-phosphate dehydrogenase [NAD(+)], cytoplasmic (GPD1)
2. Tetradecanoyl-CoA  + Glycerol 3-phosphate => Coenzyme A + LysoPA(14:0/0:0); enzyme: Glycerol-3-phosphate acyltransferase (GPAM), glycerol-3-phosphate acyltransferase

## Proteins
Glycerol-3-phosphate dehydrogenase [NAD(+)], cytoplasmic (GPD1, P21695); 1-Acyl-sn-glycerol-3-phosphate acyltransferase epsilon (AGPAT5, Q9NUQ2); Phosphatidate cytidylyltransferase 2 (CDS2, O95674); CDP-diacylglycerol--glycerol-3-phosphate 3-phosphatidyltransferase, mitochondrial (PGS1, Q32NB8); Phosphatidylglycerophosphatase and protein-tyrosine phosphatase 1 (PTPMT1, Q8WUK0); Cardiolipin synthase (CRLS1, Q9UJA2); Glycerol-3-phosphate acyltransferase

## Genes in the diagram
GPAM

## Metabolites
CDP-DG(i-22:0/a-25:0); Coenzyme A; Cytidine monophosphate; Cytidine triphosphate; Dihydroxyacetone phosphate; Glycerol 3-phosphate; Hydrogen Ion; Isoheneicosanoyl-CoA; LysoPA(14:0/0:0); NAD; NADH; PG(16:0/16:0); Phosphate; Pyrophosphate; Tetradecanoyl-CoA ; Water

## Summary
Cardiolipin (CL) is an important component of the inner mitochondrial membrane where it constitutes about 20% of the total lipid composition. It is essential for the optimal function of numerous enzymes that are involved in mitochondrial energy metabolism (Wikipedia). Cardiolipin biosynthesis occurs mainly in the mitochondria, but there also exists an alternative synthesis route for CDP-diacylglycerol that takes place in the endoplasmic reticulum. This second route may supplement this pathway. All membrane-localized enzymes are coloured dark green in the image. First, dihydroxyacetone phosphate (or glycerone phosphate) from glycolysis is used by the cytosolic enzyme glycerol-3-phosphate dehydrogenase [NAD(+)] to synthesize sn-glycerol 3-phosphate. Second, the mitochondrial outer membrane enzyme glycerol-3-phosphate acyltransferase esterifies an acyl-group to the sn-1 position of sn-glycerol 3-phosphate to form 1-acyl-sn-glycerol 3-phosphate (lysophosphatidic acid or LPA). Third, the enzyme 1-acyl-sn-glycerol-3-phosphate acyltransferase converts LPA into phosphatidic acid (PA or 1,2-diacyl-sn-glycerol 3-phosphate) by esterifying an acyl-group to the sn-2 position of the glycerol backbone. PA is then transferred to the inner mitochondrial membrane to continue cardiolipin synthesis. Fourth, magnesium-dependent phosphatidate cytidylyltransferase catalyzes the conversion of PA into CDP-diacylglycerol. Fifth, CDP-diacylglycerol--glycerol-3-phosphate 3-phosphatidyltransferase synthesizes phosphatidylglycerophosphate (PGP). Sixth, phosphatidylglycerophosphatase and protein-tyrosine phosphatase dephosphorylates PGP to form phosphatidylglycerol (PG). Last, cardiolipin synthase catalyzes the synthesis of cardiolipin by transferring a phosphatidyl group from a second CDP-diacylglycerol to PG. It requires a divalent metal cation cofactor.

## References
PMID 16678169, PMID 21173190, PMID 22409430, PMID 18238778, PMID 24549054, PMID 7772607, PMID 14702039, PMID 17974005